# Cardiolipin Biosynthesis CL(a-13:0/i-21:0/i-14:0/i-13:0)[rac] (SMP0529205)

Organism: Mus musculus
Category: Metabolite Pathway / Metabolic

## Summary
Cardiolipin (CL) is an important component of the inner mitochondrial membrane where it constitutes about 20% of the total lipid composition. It is essential for the optimal function of numerous enzymes that are involved in mitochondrial energy metabolism (Wikipedia). Cardiolipin biosynthesis occurs mainly in the mitochondria, but there also exists an alternative synthesis route for CDP-diacylglycerol that takes place in the endoplasmic reticulum. This second route may supplement this pathway. All membrane-localized enzymes are coloured dark green in the image. First, dihydroxyacetone phosphate (or glycerone phosphate) from glycolysis is used by the cytosolic enzyme glycerol-3-phosphate dehydrogenase [NAD(+)] to synthesize sn-glycerol 3-phosphate. Second, the mitochondrial outer membrane enzyme glycerol-3-phosphate acyltransferase esterifies an acyl-group to the sn-1 position of sn-glycerol 3-phosphate to form 1-acyl-sn-glycerol 3-phosphate (lysophosphatidic acid or LPA). Third, the enzyme 1-acyl-sn-glycerol-3-phosphate acyltransferase converts LPA into phosphatidic acid (PA or 1,2-diacyl-sn-glycerol 3-phosphate) by esterifying an acyl-group to the sn-2 position of the glycerol backbone. PA is then transferred to the inner mitochondrial membrane to continue cardiolipin synthesis. Fourth, magnesium-dependent phosphatidate cytidylyltransferase catalyzes the conversion of PA into CDP-diacylglycerol. Fifth, CDP-diacylglycerol--glycerol-3-phosphate 3-phosphatidyltransferase synthesizes phosphatidylglycerophosphate (PGP). Sixth, phosphatidylglycerophosphatase and protein-tyrosine phosphatase dephosphorylates PGP to form phosphatidylglycerol (PG). Last, cardiolipin synthase catalyzes the synthesis of cardiolipin by transferring a phosphatidyl group from a second CDP-diacylglycerol to PG. It requires a divalent metal cation cofactor.

## Reactions among these elements
1. Dihydroxyacetone phosphate + NADH => Glycerol 3-phosphate + NAD; catalyst: Glycerol-3-phosphate dehydrogenase [NAD(+)], cytoplasmic (Gpd1)
2. Anteisotridecanoyl-CoA + Glycerol 3-phosphate => Coenzyme A + LysoPA(a-13:0/0:0); catalyst: Glycerol-3-phosphate acyltransferase
3. LysoPA(a-13:0/0:0) + Isoheneicosanoyl-CoA => PA(a-13:0/i-21:0) + Coenzyme A; catalyst: 1-Acyl-sn-glycerol-3-phosphate acyltransferase epsilon
4. Cytidine triphosphate + PA(a-13:0/i-21:0) => Pyrophosphate + CDP-DG(a-13:0/i-21:0); catalyst: Phosphatidate cytidylyltransferase 2
5. CDP-DG(a-13:0/i-21:0) + Glycerol 3-phosphate => PGP(a-13:0/i-21:0) + Cytidine monophosphate; catalyst: CDP-diacylglycerol--glycerol-3-phosphate 3-phosphatidyltransferase, mitochondrial

## Proteins
Glycerol-3-phosphate dehydrogenase [NAD(+)], cytoplasmic (Gpd1, P13707); Glycerol-3-phosphate dehydrogenase [NAD(+)], cytoplasmic (Gpd1, Q5DTS5); 1-Acyl-sn-glycerol-3-phosphate acyltransferase epsilon (Agpat5, Q9D1E8); 1-acyl-sn-glycerol-3-phosphate acyltransferase epsilon (Agpat5, Q8CGN6); Phosphatidate cytidylyltransferase 2 (Cds2, Q99L43); Phosphatidate cytidylyltransferase 2 (Cds2, Q6NSU1); CDP-diacylglycerol--glycerol-3-phosphate 3-phosphatidyltransferase, mitochondrial (Pgs1, Q8BHF7); CDP-diacylglycerol--glycerol-3-phosphate 3-phosphatidyltransferase, mitochondrial (Pgs1, Q8R4R7); Phosphatidylglycerophosphatase and protein-tyrosine phosphatase 1 (Ptpmt1, Q66GT5); Phosphatidylglycerophosphatase and protein-tyrosine phosphatase 1 (Ptpmt1, Q9D622); Glycerol-3-phosphate acyltransferase; Cardiolipin synthase

## Genes in the diagram
Gpam, Crls1

## Metabolites
Anteisotridecanoyl-CoA; CDP-DG(a-13:0/i-21:0); CDP-DG(i-14:0/i-13:0); Coenzyme A; Cytidine monophosphate; Cytidine triphosphate; Dihydroxyacetone phosphate; Glycerol 3-phosphate; Hydrogen Ion; Isoheneicosanoyl-CoA; LysoPA(a-13:0/0:0); NAD; NADH; PA(a-13:0/i-21:0); PG(16:0/16:0); PGP(a-13:0/i-21:0); Phosphate; Pyrophosphate; Water

## References
PMID 3027100, PMID 3755721, PMID 3015943, PMID 1721057, PMID 16682971, PMID 16141072